Pathway: Biosynthesis of secondary metabolites - Pelecanus crispus (Dalmatian pelican) (part 2 of 2)
KEGG pathway pcri01110
Organism: Pelecanus crispus (Dalmatian pelican) (Eukaryotes > Animals > Birds > other Neoaves)
The steps and any description are KEGG's general ones. This genome's genes are matched to them by orthology.

Further reactions
  Phosphatidate <=> 1-Acyl-sn-glycerol 3-phosphate. Phosphatidate + CoA <=> 1-Acyl-sn-glycerol 3-phosphate + Acyl-CoA (R02241, EC 2.3.1.51). Catalysed by lysophosphatidate acyltransferase: AGPAT1 (104025417), 104032608, AGPAT2 (104036959); lysophospholipid acyltransferase 1/2: MBOAT1 (104036398), MBOAT2 (104037567); lysophosphatidic acid acyltransferase / lysophosphatidylinositol acyltransferase: AGPAT3 (104037478).
  1,2-Diacyl-sn-glycerol <=> Phosphatidate. ATP + 1,2-Diacyl-sn-glycerol <=> ADP + Phosphatidate (R02240, EC 2.7.1.107). Catalysed by diacylglycerol kinase (ATP): 104027136, DGKD (104028243), DGKE (104029198), DGKI (104029279), DGKQ (104032432), DGKZ (104036084).
  Links Triacylglycerol and 1,2-Diacyl-sn-glycerol. Triacylglycerol + CoA <=> 1,2-Diacyl-sn-glycerol + Acyl-CoA (R02251, EC 2.3.1.20). Catalysed by diacylglycerol O-acyltransferase 2: DGAT2 (104027365).
  Phosphatidylcholine <=> (9Z,12Z,15Z)-Octadecatrienoic acid. Phosphatidylcholine + H2O <=> 1-Acyl-sn-glycero-3-phosphocholine + (9Z,12Z,15Z)-Octadecatrienoic acid (R07859, EC 3.1.1.4). Catalysed by secretory phospholipase A2: PLA2G12A (104024040), PLA2G1B (104025811), 104026404, PLA2G10 (104026511), 104026722, PLA2G12B (104036621); cytosolic phospholipase A2: 104029347, 104029348, 104029349, 104032096, 104035955, 104038944, PLA2G4F (104038945); calcium-independent phospholipase A2: PLA2G6 (104038392).
  Phosphatidylethanolamine <=> 1,2-Diacyl-sn-glycerol. Phosphatidylethanolamine + H2O <=> 1,2-Diacyl-sn-glycerol + Ethanolamine phosphate (R02052, EC 3.1.4.62). Catalysed by sphingomyelin synthase / ceramide phosphoethanolamine synthase / phosphatidylethanolamine phospholipase C: SGMS1 (104031847), SGMS2 (104038408); ceramide phosphoethanolamine synthase / phosphatidylethanolamine phospholipase C: SAMD8 (104036304).
  Phosphatidylethanolamine <=> Phosphatidyl-N-methylethanolamine. S-Adenosyl-L-methionine + Phosphatidylethanolamine <=> S-Adenosyl-L-homocysteine + Phosphatidyl-N-methylethanolamine (R02056, EC 2.1.1.17). Catalysed by phosphatidylethanolamine/phosphatidyl-N-methylethanolamine N-methyltransferase: PEMT (104037661).
  Phosphatidyl-N-methylethanolamine <=> Phosphatidyl-N-dimethylethanolamine. S-Adenosyl-L-methionine + Phosphatidyl-N-methylethanolamine <=> S-Adenosyl-L-homocysteine + Phosphatidyl-N-dimethylethanolamine (R03424, EC 2.1.1.71). Catalysed by phosphatidylethanolamine/phosphatidyl-N-methylethanolamine N-methyltransferase: PEMT.
  Phosphatidyl-N-dimethylethanolamine <=> Phosphatidylcholine. S-Adenosyl-L-methionine + Phosphatidyl-N-dimethylethanolamine <=> S-Adenosyl-L-homocysteine + Phosphatidylcholine (R01320, EC 2.1.1.71). Catalysed by phosphatidylethanolamine/phosphatidyl-N-methylethanolamine N-methyltransferase: PEMT.
  Phosphatidylethanolamine <=> 1,2-Diacyl-sn-glycerol. CDP-ethanolamine + 1,2-Diacyl-sn-glycerol <=> CMP + Phosphatidylethanolamine (R02057, EC 2.7.8.1). Catalysed by ethanolaminephosphotransferase: 104033202; choline/ethanolamine phosphotransferase: CEPT1 (104027710).
  Phosphatidylserine <=> Phosphatidylethanolamine. Phosphatidylethanolamine + L-Serine <=> Phosphatidylserine + Ethanolamine (R07376, EC 2.7.8.29). Catalysed by phosphatidylserine synthase 2: PTDSS2 (104037049).
  ADP <=> ATP. ATP + NDP <=> ADP + Nucleoside triphosphate (R00331, EC 2.7.4.6). Catalysed by nucleoside-diphosphate kinase: 104024301, 104025919, NME6 (104026267), 104033984, NME7 (104038603); adenylate/nucleoside-diphosphate kinase: AK9 (104036851).
  L-Ornithine <=> L-Glutamate 5-semialdehyde. L-Ornithine + 2-Oxoglutarate <=> L-Glutamate 5-semialdehyde + L-Glutamate (R00667, EC 2.6.1.13). Catalysed by ornithine--oxo-acid transaminase: OAT (104024985).
  L-Glutamate 5-semialdehyde <=> L-Glutamyl 5-phosphate. L-Glutamate 5-semialdehyde + Orthophosphate + NADP+ <=> L-Glutamyl 5-phosphate + NADPH + H+ (R03313, EC 1.2.1.41). Catalysed by delta-1-pyrroline-5-carboxylate synthetase: ALDH18A1.
  L-Ornithine <=> Putrescine. L-Ornithine <=> Putrescine + CO2 (R00670, EC 4.1.1.17). Catalysed by ornithine decarboxylase: ODC1 (104025166).
  N-Methylputrescine <=> 1-Methylpyrrolinium. N-Methylputrescine + Oxygen + H+ <=> 1-Methylpyrrolinium + Hydrogen peroxide + Ammonia (R04027, EC 1.4.3.21). Catalysed by primary-amine oxidase: 104024216, 104031261, 104039084.
  S-Adenosylmethioninamine + Putrescine <=> Spermidine. S-Adenosylmethioninamine + Putrescine <=> 5'-Methylthioadenosine + Spermidine (R01920, EC 2.5.1.16). Catalysed by spermidine synthase: SRM (104025543).
  sn-Glycerol 3-phosphate <=> Glycerone phosphate. sn-Glycerol 3-phosphate + NAD+ <=> Glycerone phosphate + NADH + H+ (R00842, EC 1.1.1.8). Catalysed by glycerol-3-phosphate dehydrogenase (NAD+): GPD1 (104025323), GPD1L (104025343), 104032890.
  sn-Glycerol 3-phosphate <=> 1-Acyl-sn-glycerol 3-phosphate. sn-Glycerol 3-phosphate + Acyl-CoA <=> 1-Acyl-sn-glycerol 3-phosphate + CoA (R00851, EC 2.3.1.15). Catalysed by glycerol-3-phosphate O-acyltransferase 1/2: GPAM (104028879); glycerol-3-phosphate O-acyltransferase 3/4: GPAT4 (104032205), 104034864, 104037030.
  D-Ribulose 5-phosphate <=> D-Xylulose 5-phosphate (R01529, EC 5.1.3.1). Catalysed by ribulose-phosphate 3-epimerase: RPE (104034010).
  4-Hydroxy-3-polyprenylbenzoate <=> 3,4-Dihydroxy-5-polyprenylbenzoate. 4-Hydroxy-3-polyprenylbenzoate + 2 Reduced [2Fe-2S] ferredoxin + Oxygen + 2 H+ <=> 3,4-Dihydroxy-5-polyprenylbenzoate + 2 Oxidized [2Fe-2S] ferredoxin + H2O (R08770, EC 1.14.15.45). Catalysed by 4-hydroxy-3-polyprenylbenzoate 5-hydroxylase / 2-methoxy-6-polyprenylphenol 4-hydroxylase: COQ6 (104024873).
  3,4-Dihydroxy-5-polyprenylbenzoate <=> 3-Methoxy-4-hydroxy-5-polyprenylbenzoate. 3,4-Dihydroxy-5-polyprenylbenzoate + S-Adenosyl-L-methionine <=> 3-Methoxy-4-hydroxy-5-polyprenylbenzoate + S-Adenosyl-L-homocysteine (R08771, EC 2.1.1.114). Catalysed by polyprenyldihydroxybenzoate methyltransferase / 3-demethylubiquinol 3-O-methyltransferase: COQ3 (104030505).
  3-Methoxy-4-hydroxy-5-polyprenylbenzoate <=> 2-Polyprenyl-6-methoxyphenol. 3-Methoxy-4-hydroxy-5-polyprenylbenzoate <=> 2-Polyprenyl-6-methoxyphenol + CO2 (R08772, EC 4.1.1.130). Catalysed by 4-hydroxy-3-methoxy-5-polyprenylbenzoate decarboxylase: COQ4 (104030851).
  2-Polyprenyl-6-methoxyphenol <=> 2-Polyprenyl-6-methoxy-1,4-benzoquinone. 2-Polyprenyl-6-methoxyphenol + Oxygen <=> 2-Polyprenyl-6-methoxy-1,4-benzoquinone + H2O (R08773, EC 1.14.13.-). Catalysed by 4-hydroxy-3-polyprenylbenzoate 5-hydroxylase / 2-methoxy-6-polyprenylphenol 4-hydroxylase: COQ6.
  2-Polyprenyl-6-methoxy-1,4-benzoquinone <=> 2-Polyprenyl-3-methyl-6-methoxy-1,4-benzoquinone. 2-Polyprenyl-6-methoxy-1,4-benzoquinone + S-Adenosyl-L-methionine <=> 2-Polyprenyl-3-methyl-6-methoxy-1,4-benzoquinone + S-Adenosyl-L-homocysteine (R08774). Catalysed by 2-methoxy-6-polyprenyl-1,4-benzoquinol methylase: COQ5.
  2-Polyprenyl-3-methyl-6-methoxy-1,4-benzoquinone <=> 2-Polyprenyl-3-methyl-5-hydroxy-6-methoxy-1,4-benzoquinone. 2-Polyprenyl-3-methyl-6-methoxy-1,4-benzoquinone + Reduced acceptor + Oxygen <=> 2-Polyprenyl-3-methyl-5-hydroxy-6-methoxy-1,4-benzoquinone + Acceptor + H2O (R08775, EC 1.14.13.-). Catalysed by 3-demethoxyubiquinol 3-hydroxylase: COQ7.
  2-Polyprenyl-3-methyl-5-hydroxy-6-methoxy-1,4-benzoquinone <=> Ubiquinone. 2-Polyprenyl-3-methyl-5-hydroxy-6-methoxy-1,4-benzoquinone + S-Adenosyl-L-methionine <=> Ubiquinone + S-Adenosyl-L-homocysteine (R08781, EC 2.1.1.64). Catalysed by polyprenyldihydroxybenzoate methyltransferase / 3-demethylubiquinol 3-O-methyltransferase: COQ3.
  2-Polyprenyl-3-methyl-6-methoxy-1,4-benzoquinone <=> 2-Polyprenyl-3-methyl-5-hydroxy-6-methoxy-1,4-benzoquinone. 2-Polyprenyl-3-methyl-6-methoxy-1,4-benzoquinone + NADH + Oxygen <=> 2-Polyprenyl-3-methyl-5-hydroxy-6-methoxy-1,4-benzoquinone + NAD+ + H2O (R13408, EC 1.14.13.253). Catalysed by 3-demethoxyubiquinone 3-hydroxylase (NADH): COQ7.
  D-Fructose 6-phosphate <=> D-Fructose 1,6-bisphosphate. ATP + D-Fructose 6-phosphate <=> ADP + D-Fructose 1,6-bisphosphate (R00756, EC 2.7.1.11). Catalysed by 6-phosphofructokinase 1: PFKP (104024334), PFKL (104029839).
  D-Fructose 1,6-bisphosphate <=> Glycerone phosphate + D-Glyceraldehyde 3-phosphate (R01068, EC 4.1.2.13). Catalysed by fructose-bisphosphate aldolase, class I: ALDOA (104025447), ALDOC (104025493), ALDOB (104025754).
  D-Glyceraldehyde 3-phosphate <=> Glycerone phosphate (R01015, EC 5.3.1.1). Catalysed by triosephosphate isomerase (TIM): TPI1 (104031610).
  D-Glyceraldehyde 3-phosphate <=> 3-Phospho-D-glyceroyl phosphate. D-Glyceraldehyde 3-phosphate + Orthophosphate + NAD+ <=> 3-Phospho-D-glyceroyl phosphate + NADH + H+ (R01061, EC 1.2.1.12). Catalysed by glyceraldehyde 3-phosphate dehydrogenase (phosphorylating): GAPDH (104038096).
  D-Glyceraldehyde 3-phosphate + D-Fructose 6-phosphate <=> D-Erythrose 4-phosphate + D-Xylulose 5-phosphate. D-Fructose 6-phosphate + D-Glyceraldehyde 3-phosphate <=> D-Erythrose 4-phosphate + D-Xylulose 5-phosphate (R01067, EC 2.2.1.1). Catalysed by transketolase: TKT (104034904).
  D-Glyceraldehyde 3-phosphate + Sedoheptulose 7-phosphate <=> D-Xylulose 5-phosphate + D-Ribose 5-phosphate. Sedoheptulose 7-phosphate + D-Glyceraldehyde 3-phosphate <=> D-Ribose 5-phosphate + D-Xylulose 5-phosphate (R01641, EC 2.2.1.1). Catalysed by transketolase: TKT.
  D-Ribose 5-phosphate <=> 5-Phospho-alpha-D-ribose 1-diphosphate. ATP + D-Ribose 5-phosphate <=> AMP + 5-Phospho-alpha-D-ribose 1-diphosphate (R01049, EC 2.7.6.1). Catalysed by ribose-phosphate pyrophosphokinase: PRPS2 (104028633).
  D-Ribose 5-phosphate <=> D-Ribulose 5-phosphate (R01056, EC 5.3.1.6). Catalysed by ribose 5-phosphate isomerase A: RPIA (104028233).
  D-Glyceraldehyde 3-phosphate + Sedoheptulose 7-phosphate <=> D-Erythrose 4-phosphate + D-Fructose 6-phosphate. Sedoheptulose 7-phosphate + D-Glyceraldehyde 3-phosphate <=> D-Erythrose 4-phosphate + D-Fructose 6-phosphate (R08575, EC 2.2.1.2). Catalysed by transaldolase: TALDO1 (104032844).
  D-Fructose 6-phosphate <=> D-Fructose 1,6-bisphosphate. D-Fructose 1,6-bisphosphate + H2O <=> D-Fructose 6-phosphate + Orthophosphate (R00762, EC 3.1.3.11). Catalysed by fructose-1,6-bisphosphatase I: 104029939, 104036131.
  L-2-Aminoadipate <=> 2-Oxoadipate. L-2-Aminoadipate + 2-Oxoglutarate <=> 2-Oxoadipate + L-Glutamate (R01939, EC 2.6.1.39). Catalysed by kynurenine/2-aminoadipate aminotransferase: AADAT (104031921).
  2-Oxoadipate <=> Glutaryl-CoA. 2-Oxoadipate + CoA + NAD+ <=> Glutaryl-CoA + CO2 + NADH + H+ (R01933, EC 1.2.1.-). Catalysed by dihydrolipoyl dehydrogenase: DLD; 2-oxoglutarate dehydrogenase E2 component (dihydrolipoamide succinyltransferase): DLST; 2-oxoadipate dehydrogenase E1 component: DHTKD1 (104034005).
  L-2-Aminoadipate 6-semialdehyde <=> N6-(L-1,3-Dicarboxypropyl)-L-lysine. N6-(L-1,3-Dicarboxypropyl)-L-lysine + NAD+ + H2O <=> L-Glutamate + L-2-Aminoadipate 6-semialdehyde + NADH + H+ (R02313, EC 1.5.1.9). Catalysed by alpha-aminoadipic semialdehyde synthase: AASS (104029622).
  N6-(L-1,3-Dicarboxypropyl)-L-lysine <=> L-Lysine. N6-(L-1,3-Dicarboxypropyl)-L-lysine + NADP+ + H2O <=> L-Lysine + 2-Oxoglutarate + NADPH + H+ (R00716, EC 1.5.1.8). Catalysed by alpha-aminoadipic semialdehyde synthase: AASS.
  L-2-Aminoadipate <=> L-2-Aminoadipate 6-semialdehyde. L-2-Aminoadipate 6-semialdehyde + NAD+ + H2O <=> L-2-Aminoadipate + NADH + H+ (R03102, EC 1.2.1.31). Catalysed by aldehyde dehydrogenase family 7 member A1: ALDH7A1.
  L-2-Aminoadipate <=> L-2-Aminoadipate 6-semialdehyde. L-2-Aminoadipate 6-semialdehyde + NADP+ + H2O <=> L-2-Aminoadipate + NADPH + H+ (R03103, EC 1.2.1.31). Catalysed by aldehyde dehydrogenase family 7 member A1: ALDH7A1.
  Cephalosporin C <=> (7R)-7-(5-Carboxy-5-oxopentanoyl)aminocephalosporinate. Cephalosporin C + H2O + Oxygen <=> (7R)-7-(5-Carboxy-5-oxopentanoyl)aminocephalosporinate + Ammonia + Hydrogen peroxide (R07400, EC 1.4.3.3). Catalysed by D-amino-acid oxidase: DAO (104030462).
  S-Adenosyl-L-methionine <=> S-Adenosylmethioninamine. S-Adenosyl-L-methionine + H+ <=> S-Adenosylmethioninamine + CO2 (R00178, EC 4.1.1.50). Catalysed by S-adenosylmethionine decarboxylase: AMD1 (104035793).
  L-Arginine <=> Urea + L-Ornithine. L-Arginine + H2O <=> L-Ornithine + Urea (R00551, EC 3.5.3.1). Catalysed by arginase: ARG2 (104033649).
  L-Arginine <=> L-Citrulline. 2 L-Arginine + 4 Oxygen + 3 NADPH + 3 H+ <=> 2 Nitric oxide + 2 L-Citrulline + 3 NADP+ + 4 H2O (R00557, EC 1.14.13.39). Catalysed by nitric-oxide synthase, brain: NOS1 (104029088); nitric-oxide synthase, inducible: NOS2 (104035562).
  L-Arginine <=> Agmatine. L-Arginine <=> Agmatine + CO2 (R00566, EC 4.1.1.19). Catalysed by arginine decarboxylase: AZIN2 (104025596).
  Propanoyl-CoA <=> (S)-Methylmalonyl-CoA. ATP + Propanoyl-CoA + HCO3- <=> ADP + Orthophosphate + (S)-Methylmalonyl-CoA (R01859, EC 6.4.1.3). Catalysed by propionyl-CoA carboxylase beta subunit: PCCB (104036967).
  Isocitrate <=> 2-Oxoglutarate. Isocitrate + NAD+ <=> 2-Oxoglutarate + CO2 + NADH + H+ (R00709, EC 1.1.1.41). Catalysed by isocitrate dehydrogenase (NAD+): IDH3B (104031634), IDH3A (104036141).
  Isocitrate <=> Oxalosuccinate. Isocitrate + NADP+ <=> Oxalosuccinate + NADPH + H+ (R01899, EC 1.1.1.42). Catalysed by isocitrate dehydrogenase: IDH1 (104033596).
  Oxalosuccinate <=> 2-Oxoglutarate. Oxalosuccinate <=> 2-Oxoglutarate + CO2 (R00268, EC 1.1.1.42). Catalysed by isocitrate dehydrogenase: IDH1.
  (S)-Malate <=> Fumarate. (S)-Malate <=> Fumarate + H2O (R01082, EC 4.2.1.2). Catalysed by fumarate hydratase, class II: FH (104023923).
  D-Glucose 1-phosphate <=> alpha-D-Glucose 6-phosphate (R00959, EC 5.4.2.2). Catalysed by phosphoglucomutase: PGM1 (104036275); phosphoglucomutase / phosphopentomutase: PGM2 (104024962).
  alpha-D-Glucose 6-phosphate <=> beta-D-Glucose 6-phosphate (R02739, EC 5.3.1.9). Catalysed by glucose-6-phosphate isomerase: GPI (104031260).
  beta-D-Glucose 6-phosphate <=> D-Glucono-1,5-lactone 6-phosphate. beta-D-Glucose 6-phosphate + NADP+ <=> D-Glucono-1,5-lactone 6-phosphate + NADPH + H+ (R02736, EC 1.1.1.363, 1.1.1.49). Catalysed by hexose-6-phosphate dehydrogenase: H6PD (104024374).
  D-Glucono-1,5-lactone 6-phosphate <=> 6-Phospho-D-gluconate. D-Glucono-1,5-lactone 6-phosphate + H2O <=> 6-Phospho-D-gluconate (R02035, EC 3.1.1.31). Catalysed by hexose-6-phosphate dehydrogenase: H6PD.
  6-Phospho-D-gluconate <=> D-Ribulose 5-phosphate. 6-Phospho-D-gluconate + NADP+ <=> D-Ribulose 5-phosphate + CO2 + NADPH + H+ (R01528, EC 1.1.1.44). Catalysed by 6-phosphogluconate dehydrogenase: PGD (104024696).
  6-Phospho-D-gluconate <=> D-Ribulose 5-phosphate. 6-Phospho-D-gluconate + NAD+ <=> D-Ribulose 5-phosphate + CO2 + NADH + H+ (R10221, EC 1.1.1.343). Catalysed by 6-phosphogluconate dehydrogenase: PGD.
  alpha-D-Glucose 6-phosphate <=> beta-D-Fructose 6-phosphate (R02740, EC 5.3.1.9). Catalysed by glucose-6-phosphate isomerase: GPI.
  alpha-D-Glucose 6-phosphate <=> D-Fructose 6-phosphate (R13199, EC 5.3.1.9). Catalysed by glucose-6-phosphate isomerase: GPI.
  D-Glucose 1-phosphate <=> D-Glucose 6-phosphate (R08639, EC 5.4.2.2). Catalysed by phosphoglucomutase: PGM1.
  D-Glucose 6-phosphate <=> D-Glucose. ATP + D-Glucose <=> ADP + D-Glucose 6-phosphate (R00299, EC 2.7.1.1). Catalysed by hexokinase: HK2 (104023941), HK1 (104034122), HKDC1 (104035667).
  D-Glucono-1,5-lactone <=> D-Gluconic acid. D-Glucono-1,5-lactone + H2O <=> D-Gluconic acid (R01519, EC 3.1.1.17). Catalysed by gluconolactonase: 104025738, 104034536.
  D-Gluconic acid <=> 6-Phospho-D-gluconate. ATP + D-Gluconic acid <=> ADP + 6-Phospho-D-gluconate (R01737, EC 2.7.1.12). Catalysed by gluconokinase: IDNK (104032567).
  D-Glucose 6-phosphate <=> D-Glucose. D-Glucose 6-phosphate + H2O <=> D-Glucose + Orthophosphate (R00303, EC 3.1.3.9). Catalysed by glucose-6-phosphatase: 104027975.
  D-Glucose 6-phosphate <=> D-Fructose 6-phosphate (R00771, EC 5.3.1.9). Catalysed by glucose-6-phosphate isomerase: GPI.
  1D-myo-Inositol 3-phosphate <=> myo-Inositol. 1D-myo-Inositol 3-phosphate + H2O <=> myo-Inositol + Orthophosphate (R01187, EC 3.1.3.25). Catalysed by myo-inositol-1(or 4)-monophosphatase: IMPA2 (104031818), IMPA1 (104033618).
  Starch <=> D-Glucose 1-phosphate. Starch + Orthophosphate <=> Amylose + D-Glucose 1-phosphate (R02111, EC 2.4.1.1). Catalysed by glycogen phosphorylase: PYGB (104032562); glycogen debranching enzyme: AGL (104034119).
  Starch <=> Maltose + Dextrin. Starch <=> Dextrin + Maltose (R02112, EC 3.2.1.1). Catalysed by alpha-amylase: 104024264, 104029193.
  Maltodextrin <=> Maltose. Maltodextrin + H2O <=> Maltose (R11262, EC 3.2.1.1). Catalysed by alpha-amylase: 104024264, 104029193.
  Succinate <=> Succinyl-CoA. GTP + Succinate + CoA <=> GDP + Orthophosphate + Succinyl-CoA (R00432, EC 6.2.1.4). Catalysed by succinyl-CoA synthetase alpha subunit: SUCLG1 (104027804); succinyl-CoA synthetase beta subunit: SUCLG2 (104027952), SUCLA2 (104031395).
  Succinate <=> Succinyl-CoA. ITP + Succinate + CoA <=> IDP + Orthophosphate + Succinyl-CoA (R00727, EC 6.2.1.4). Catalysed by succinyl-CoA synthetase alpha subunit: SUCLG1; succinyl-CoA synthetase beta subunit: SUCLG2, SUCLA2.
  Succinate <=> Fumarate. Quinone + Succinate <=> Hydroquinone + Fumarate (R02164, EC 1.3.5.1). Catalysed by succinate dehydrogenase (ubiquinone) flavoprotein subunit: SDHA (104034301); succinate dehydrogenase (ubiquinone) iron-sulfur subunit: SDHB (104025070); succinate dehydrogenase (ubiquinone) cytochrome b560 subunit: SDHC (104034504); succinate dehydrogenase (ubiquinone) membrane anchor subunit: SDHD (104026470).
  L-Threonine <=> 2-Oxobutanoate. L-Threonine <=> 2-Oxobutanoate + Ammonia (R00996, EC 4.3.1.19). Catalysed by threonine dehydratase: 104031036.
  Fe-coproporphyrin III <=> Coproporphyrin III. Fe-coproporphyrin III + 2 H+ <=> Coproporphyrin III + Fe2+ (R11329, EC 4.99.1.9). Catalysed by protoporphyrin/coproporphyrin ferrochelatase: FECH.
  Aminofructose 6-phosphate <=> Iminoerythrose 4-phosphate. Aminofructose 6-phosphate + D-Ribose 5-phosphate <=> Iminoerythrose 4-phosphate + Sedoheptulose 7-phosphate (R06590, EC 2.2.1.1). Catalysed by transketolase: TKT.
  Cadaverine <=> 5-Aminopentanal. Cadaverine + H2O + Oxygen <=> 5-Aminopentanal + Ammonia + Hydrogen peroxide (R06740, EC 1.4.3.21). Catalysed by primary-amine oxidase: 104024216, 104031261, 104039084.
  AMP <=> ADP. ADP + H2O <=> AMP + Orthophosphate (R00122, EC 3.6.1.5). Catalysed by apyrase: 104033773, ENTPD1, ENTPD3, ENTPD8.
  AMP <=> ADP. ATP + AMP <=> 2 ADP (R00127, EC 2.7.4.3). Catalysed by adenylate kinase: AK8 (104023871), AK4 (104026171), AK1 (104028484), AK5 (104030701), AK2 (104031725); adenylate kinase: AK6 (104024437); adenylate/nucleoside-diphosphate kinase: AK9.
  AMP <=> IMP. AMP + H2O <=> IMP + Ammonia (R00181, EC 3.5.4.6). Catalysed by AMP deaminase: AMPD1 (104024647), AMPD3 (104035461).
  IMP <=> 1-(5'-Phosphoribosyl)-5-formamido-4-imidazolecarboxamide. IMP + H2O <=> 1-(5'-Phosphoribosyl)-5-formamido-4-imidazolecarboxamide (R01127, EC 3.5.4.10). Catalysed by phosphoribosylaminoimidazolecarboxamide formyltransferase / IMP cyclohydrolase: ATIC (104024527).
  IMP <=> Xanthosine 5'-phosphate. IMP + NAD+ + H2O <=> Xanthosine 5'-phosphate + NADH + H+ (R01130, EC 1.1.1.205). Catalysed by IMP dehydrogenase: IMPDH2 (104028535).
  Xanthosine 5'-phosphate <=> Xanthine. Xanthosine 5'-phosphate + Diphosphate <=> Xanthine + 5-Phospho-alpha-D-ribose 1-diphosphate (R02142, EC 2.4.2.8). Catalysed by hypoxanthine phosphoribosyltransferase: HPRT1 (104025937), 104026653.
  Xanthosine 5'-phosphate <=> Xanthosine. Xanthosine 5'-phosphate + H2O <=> Xanthosine + Orthophosphate (R02719, EC 3.1.3.5). Catalysed by 5'-nucleotidase: NT5C (104024373), NT5C2 (104024636), NT5C1A (104025400), NT5C1B (104025871), NT5M (104032251), 104038609.
  Xanthosine <=> Xanthine. Xanthosine + Orthophosphate <=> Xanthine + alpha-D-Ribose 1-phosphate (R02297, EC 2.4.2.1). Catalysed by purine-nucleoside phosphorylase: PNP (104033712).
  AMP <=> ADP. Nucleoside triphosphate + AMP <=> NDP + ADP (R00333, EC 2.7.4.10). Catalysed by nucleoside-triphosphate--adenylate kinase: AK3 (104032790).
  L-Asparagine <=> L-Aspartate. L-Asparagine + H2O <=> L-Aspartate + Ammonia (R00485, EC 3.5.1.1). Catalysed by L-asparaginase / beta-aspartyl-peptidase: ASRGL1 (104036180).
  Sulfate <=> Adenylyl sulfate. ATP + Sulfate <=> Diphosphate + Adenylyl sulfate (R00529, EC 2.7.7.4). Catalysed by 3'-phosphoadenosine 5'-phosphosulfate synthase: PAPSS1 (104036349), PAPSS2 (104037204).
  L-Asparagine <=> L-Aspartate. ATP + L-Aspartate + L-Glutamine + H2O <=> AMP + Diphosphate + L-Asparagine + L-Glutamate (R00578, EC 6.3.5.4). Catalysed by asparagine synthase (glutamine-hydrolysing): ASNS (104036317).
  N-Acetylornithine <=> L-Ornithine. N-Acetylornithine + H2O <=> Acetate + L-Ornithine (R00669, EC 3.5.1.14). Catalysed by aminoacylase: ACY1 (104024502).
  (S)-Lactate <=> Pyruvate. (S)-Lactate + NAD+ <=> Pyruvate + NADH + H+ (R00703, EC 1.1.1.27). Catalysed by L-lactate dehydrogenase: LDHA (104030416), LDHB (104036091).
  Ethanol <=> Acetaldehyde. Ethanol + NADP+ <=> Acetaldehyde + NADPH + H+ (R00746, EC 1.1.1.2). Catalysed by alcohol dehydrogenase (NADP+): AKR1A1 (104035690).
  Ethanol <=> Acetaldehyde. Ethanol + NAD+ <=> Acetaldehyde + NADH + H+ (R00754, EC 1.1.1.1). Catalysed by S-(hydroxymethyl)glutathione dehydrogenase / alcohol dehydrogenase: 104030471; alcohol dehydrogenase 1/7: 104024090, 104025147.
  5-Phosphoribosylamine <=> 5-Phospho-alpha-D-ribose 1-diphosphate. 5-Phosphoribosylamine + Diphosphate + L-Glutamate <=> L-Glutamine + 5-Phospho-alpha-D-ribose 1-diphosphate + H2O (R01072, EC 2.4.2.14). Catalysed by amidophosphoribosyltransferase: PPAT (104037159).
  L-Leucine <=> 4-Methyl-2-oxopentanoate. L-Leucine + 2-Oxoglutarate <=> 4-Methyl-2-oxopentanoate + L-Glutamate (R01090, EC 2.6.1.42). Catalysed by branched-chain amino acid aminotransferase: BCAT1.
  Butanoyl-CoA <=> Crotonoyl-CoA. Butanoyl-CoA + FAD <=> FADH2 + Crotonoyl-CoA (R01175, EC 1.3.3.6, 1.3.8.1, 1.3.8.7). Catalysed by acyl-CoA oxidase: ACOX1, ACOX3; butyryl-CoA dehydrogenase: ACADS (104033094); acyl-CoA dehydrogenase: ACADM (104035876); short-chain 2-methylacyl-CoA dehydrogenase: ACADSB (104028380).
  alpha-D-Glucose <=> beta-D-Glucose (R01602, EC 5.1.3.3). Catalysed by aldose 1-epimerase: GALM (104024031).
  beta-D-Glucose <=> beta-D-Glucose 6-phosphate. ATP + beta-D-Glucose <=> ADP + beta-D-Glucose 6-phosphate (R01600, EC 2.7.1.1). Catalysed by hexokinase: HK2, HK1, HKDC1.
  beta-D-Glucose <=> beta-D-Glucose 6-phosphate. beta-D-Glucose + ADP <=> beta-D-Glucose 6-phosphate + AMP (R09086, EC 2.7.1.147). Catalysed by ADP-dependent glucokinase: ADPGK (104032841).
  alpha-D-Glucose <=> alpha-D-Glucose 6-phosphate. ATP + alpha-D-Glucose <=> ADP + alpha-D-Glucose 6-phosphate (R01786, EC 2.7.1.1). Catalysed by hexokinase: HK2, HK1, HKDC1.
  (S)-3-Hydroxybutanoyl-CoA <=> Acetoacetyl-CoA. (S)-3-Hydroxybutanoyl-CoA + NAD+ <=> Acetoacetyl-CoA + NADH + H+ (R01975, EC 1.1.1.35). Catalysed by 3-hydroxyacyl-CoA dehydrogenase: HADH (104034614); enoyl-CoA hydratase / 3-hydroxyacyl-CoA dehydrogenase / 3,2-trans-enoyl-CoA isomerase: EHHADH (104035898).
  2-Hexaprenyl-3-methyl-5-hydroxy-6-methoxy-1,4-benzoquinone <=> Ubiquinone-6. 2-Hexaprenyl-3-methyl-5-hydroxy-6-methoxy-1,4-benzoquinone + S-Adenosyl-L-methionine <=> Ubiquinone-6 + S-Adenosyl-L-homocysteine (R02175, EC 2.1.1.64). Catalysed by polyprenyldihydroxybenzoate methyltransferase / 3-demethylubiquinol 3-O-methyltransferase: COQ3.
  Bilirubin <=> Bilirubin beta-diglucuronide. 2 UDP-glucuronate + Bilirubin <=> 2 UDP + Bilirubin beta-diglucuronide (R02389, EC 2.4.1.17). Catalysed by glucuronosyltransferase: 104025615, 104029472, 104038409, 104038410, 104038996.
  Bilirubin <=> Biliverdin. Bilirubin + NAD+ <=> Biliverdin + NADH + H+ (R02391, EC 1.3.1.24). Catalysed by biliverdin reductase: BLVRA (104038641).
  Bilirubin <=> Biliverdin. Bilirubin + NADP+ <=> Biliverdin + NADPH + H+ (R02393, EC 1.3.1.24). Catalysed by biliverdin reductase: BLVRA.
  Prunasin <=> Mandelonitrile. Prunasin + H2O <=> Mandelonitrile + D-Glucose (R02558, EC 3.2.1.21). Catalysed by beta-glucosidase: 104030372.
  Long-chain acyl-CoA <=> Long-chain fatty acid. Long-chain acyl-CoA + H2O <=> Long-chain fatty acid + CoA (R09450, EC 3.1.2.2). Catalysed by acyl-coenzyme A thioesterase 1/2/4: 104027169, 104027816, 104028568, 104031212; acyl-coenzyme A thioesterase 7: ACOT7 (104032839).
  Long-chain acyl-CoA <=> Long-chain alcohol. Long-chain acyl-CoA + 2 NADPH + 2 H+ <=> Long-chain alcohol + 2 NADP+ + CoA (R10104, EC 1.2.1.84). Catalysed by alcohol-forming fatty acyl-CoA reductase: FAR2 (104031381), FAR1 (104034496).
  Prunasin <=> Amygdalin. Prunasin + D-Glucose <=> Amygdalin + H2O (R02985, EC 3.2.1.21). Catalysed by beta-glucosidase: 104030372.
  (S)-3-Hydroxybutanoyl-CoA <=> Crotonoyl-CoA. (S)-3-Hydroxybutanoyl-CoA <=> Crotonoyl-CoA + H2O (R03026, EC 4.2.1.17). Catalysed by enoyl-CoA hydratase / 3-hydroxyacyl-CoA dehydrogenase / 3,2-trans-enoyl-CoA isomerase: EHHADH; enoyl-CoA hydratase / long-chain 3-hydroxyacyl-CoA dehydrogenase: HADHA (104034514).
  (S)-2-Methylbutanoyl-CoA <=> 2-Methylbut-2-enoyl-CoA. (S)-2-Methylbutanoyl-CoA + Acceptor <=> 2-Methylbut-2-enoyl-CoA + Reduced acceptor (R03172, EC 1.3.8.1, 1.3.8.5, 1.3.8.7). Catalysed by butyryl-CoA dehydrogenase: ACADS; acyl-CoA dehydrogenase: ACADM; short-chain 2-methylacyl-CoA dehydrogenase: ACADSB.
  Links (S)-2-Methylbutanoyl-CoA and CoA. (S)-2-Methylbutanoyl-CoA + Enzyme N6-(dihydrolipoyl)lysine <=> CoA + [Dihydrolipoyllysine-residue (2-methylpropanoyl)transferase] S-(2-methylbutanoyl)dihydrolipoyllysine (R03174, EC 2.3.1.168). Catalysed by 2-oxoisovalerate dehydrogenase E2 component (dihydrolipoyl transacylase): DBT (104038910).
  Calcidiol <=> Vitamin D3. Calcidiol + [Oxidized NADPH---hemoprotein reductase] + H2O <=> Vitamin D3 + [Reduced NADPH---hemoprotein reductase] + Oxygen (R03611, EC 1.14.14.24). Catalysed by vitamin D 25-hydroxylase: CYP2R1 (104030893).
  5-Phosphoribosylamine <=> 5'-Phosphoribosylglycinamide. ATP + 5-Phosphoribosylamine + Glycine <=> ADP + Orthophosphate + 5'-Phosphoribosylglycinamide (R04144, EC 6.3.4.13). Catalysed by phosphoribosylamine--glycine ligase / phosphoribosylglycinamide formyltransferase / phosphoribosylformylglycinamidine cyclo-ligase: GART (104037837), 104037838.
  5'-Phosphoribosylglycinamide <=> 5'-Phosphoribosyl-N-formylglycinamide. 10-Formyltetrahydrofolate + 5'-Phosphoribosylglycinamide <=> Tetrahydrofolate + 5'-Phosphoribosyl-N-formylglycinamide (R04325, EC 2.1.2.2). Catalysed by phosphoribosylamine--glycine ligase / phosphoribosylglycinamide formyltransferase / phosphoribosylformylglycinamidine cyclo-ligase: GART, 104037838.
  2-(Formamido)-N1-(5'-phosphoribosyl)acetamidine <=> Aminoimidazole ribotide. ATP + 2-(Formamido)-N1-(5'-phosphoribosyl)acetamidine <=> ADP + Orthophosphate + Aminoimidazole ribotide (R04208, EC 6.3.3.1). Catalysed by phosphoribosylamine--glycine ligase / phosphoribosylglycinamide formyltransferase / phosphoribosylformylglycinamidine cyclo-ligase: GART, 104037838.
  1-(5-Phospho-D-ribosyl)-5-amino-4-imidazolecarboxylate <=> Aminoimidazole ribotide. 1-(5-Phospho-D-ribosyl)-5-amino-4-imidazolecarboxylate <=> Aminoimidazole ribotide + CO2 (R04209, EC 4.1.1.21). Catalysed by phosphoribosylaminoimidazole carboxylase / phosphoribosylaminoimidazole-succinocarboxamide synthase: 104024908.
  1-(5-Phospho-D-ribosyl)-5-amino-4-imidazolecarboxylate <=> 1-(5'-Phosphoribosyl)-5-amino-4-(N-succinocarboxamide)-imidazole. ATP + 1-(5-Phospho-D-ribosyl)-5-amino-4-imidazolecarboxylate + L-Aspartate <=> ADP + Orthophosphate + 1-(5'-Phosphoribosyl)-5-amino-4-(N-succinocarboxamide)-imidazole (R04591, EC 6.3.2.6). Catalysed by phosphoribosylaminoimidazole carboxylase / phosphoribosylaminoimidazole-succinocarboxamide synthase: 104024908.
  1-(5'-Phosphoribosyl)-5-amino-4-(N-succinocarboxamide)-imidazole <=> 1-(5'-Phosphoribosyl)-5-amino-4-imidazolecarboxamide. 1-(5'-Phosphoribosyl)-5-amino-4-(N-succinocarboxamide)-imidazole <=> Fumarate + 1-(5'-Phosphoribosyl)-5-amino-4-imidazolecarboxamide (R04559, EC 4.3.2.2). Catalysed by adenylosuccinate lyase: ADSL (104028220).
  1-(5'-Phosphoribosyl)-5-amino-4-imidazolecarboxamide <=> 1-(5'-Phosphoribosyl)-5-formamido-4-imidazolecarboxamide. 10-Formyltetrahydrofolate + 1-(5'-Phosphoribosyl)-5-amino-4-imidazolecarboxamide <=> Tetrahydrofolate + 1-(5'-Phosphoribosyl)-5-formamido-4-imidazolecarboxamide (R04560, EC 2.1.2.3). Catalysed by phosphoribosylaminoimidazolecarboxamide formyltransferase / IMP cyclohydrolase: ATIC.
  (2S,3S)-3-Hydroxy-2-methylbutanoyl-CoA <=> 2-Methylacetoacetyl-CoA. (2S,3S)-3-Hydroxy-2-methylbutanoyl-CoA + NAD+ <=> 2-Methylacetoacetyl-CoA + NADH + H+ (R04203, EC 1.1.1.35). Catalysed by 3-hydroxyacyl-CoA dehydrogenase: HADH; enoyl-CoA hydratase / 3-hydroxyacyl-CoA dehydrogenase / 3,2-trans-enoyl-CoA isomerase: EHHADH.
  (2S,3S)-3-Hydroxy-2-methylbutanoyl-CoA <=> 2-Methylbut-2-enoyl-CoA. (2S,3S)-3-Hydroxy-2-methylbutanoyl-CoA <=> 2-Methylbut-2-enoyl-CoA + H2O (R04204, EC 4.2.1.17). Catalysed by enoyl-CoA hydratase / 3-hydroxyacyl-CoA dehydrogenase / 3,2-trans-enoyl-CoA isomerase: EHHADH; enoyl-CoA hydratase / long-chain 3-hydroxyacyl-CoA dehydrogenase: HADHA.
  1,7-Dimethylxanthine <=> 5-Acetylamino-6-formylamino-3-methyluracil (R07940, EC 2.3.1.5). Catalysed by arylamine N-acetyltransferase: 104035480, 104035481, 104035483.
  1,7-Dimethylxanthine <=> 1,7-Dimethyluric acid. 1,7-Dimethylxanthine + Oxygen + H2O <=> 1,7-Dimethyluric acid + Hydrogen peroxide (R07977, EC 1.17.3.2). Catalysed by xanthine dehydrogenase/oxidase: XDH (104029369).
  alpha-D-Glucose <=> alpha-D-Glucose 6-phosphate. alpha-D-Glucose + ADP <=> alpha-D-Glucose 6-phosphate + AMP (R09085, EC 2.7.1.147). Catalysed by ADP-dependent glucokinase: ADPGK.
  Very-long-chain (3R)-3-hydroxyacyl-CoA <=> Very-long-chain 3-oxoacyl-CoA. Very-long-chain (3R)-3-hydroxyacyl-CoA + NADP+ <=> Very-long-chain 3-oxoacyl-CoA + NADPH + H+ (R10826, EC 1.1.1.330). Catalysed by 17beta-estradiol 17-dehydrogenase / very-long-chain 3-oxoacyl-CoA reductase: HSD17B12 (104030016).
  Very-long-chain (3R)-3-hydroxyacyl-CoA <=> Very-long-chain trans-2,3-dehydroacyl-CoA. Very-long-chain (3R)-3-hydroxyacyl-CoA <=> Very-long-chain trans-2,3-dehydroacyl-CoA + H2O (R10827, EC 4.2.1.134). Catalysed by very-long-chain (3R)-3-hydroxyacyl-CoA dehydratase: HACD2 (104037155), HACD4 (104037961), HACD1 (104038250), HACD3 (104038808).
  Very-long-chain trans-2,3-dehydroacyl-CoA <=> Very-long-chain acyl-CoA. Very-long-chain acyl-CoA + NADP+ <=> Very-long-chain trans-2,3-dehydroacyl-CoA + NADPH + H+ (R10828, EC 1.3.1.93). Catalysed by very-long-chain enoyl-CoA reductase: TECR (104025245).
  UDP-glucose <=> D-Glucose 1-phosphate. UDP-glucose + H2O <=> UMP + D-Glucose 1-phosphate (R00287, EC 3.6.1.9). Catalysed by ectonucleotide pyrophosphatase/phosphodiesterase family member 1/3: ENPP1 (104029401), ENPP3 (104034897).
  UDP-glucose <=> D-Glucose 1-phosphate. UTP + D-Glucose 1-phosphate <=> Diphosphate + UDP-glucose (R00289, EC 2.7.7.9). Catalysed by UTP--glucose-1-phosphate uridylyltransferase: UGP2 (104036576).
  UDP-glucose <=> Amylose. UDP-glucose + Amylose <=> UDP + Amylose (R00292, EC 2.4.1.11, 2.4.1.242). Catalysed by glycogenin: GYG2 (104028102), GYG1 (104029860).
  D-Fructose <=> D-Fructose 6-phosphate. ATP + D-Fructose <=> ADP + D-Fructose 6-phosphate (R00760, EC 2.7.1.1). Catalysed by hexokinase: HK2, HK1, HKDC1.
  Sucrose <=> D-Fructose. Sucrose + H2O <=> D-Fructose + D-Glucose (R00801, EC 3.2.1.20). Catalysed by lysosomal alpha-glucosidase: GAA (104038052); neutral alpha-glucosidase C: GANC (104030074).
  (S)-3-Methyl-2-oxopentanoic acid + Enzyme N6-(lipoyl)lysine <=> [Dihydrolipoyllysine-residue (2-methylpropanoyl)transferase] S-(2-methylbutanoyl)dihydrolipoyllysine + CO2 (R04225, EC 1.2.4.4). Catalysed by 2-oxoisovalerate dehydrogenase E1 component subunit beta: BCKDHB (104029711).
  Enzyme N6-(dihydrolipoyl)lysine + NAD+ <=> Enzyme N6-(lipoyl)lysine + NADH + H+ (R07618, EC 1.8.1.4). Catalysed by dihydrolipoyl dehydrogenase: DLD.

Other genes on the map
  BPNT2 (104029681): inositol monophosphatase 3 [K15759; EC 3.1.3.7]

Modules complete in this genome
  C10-C20 isoprenoid biosynthesis, non-plant eukaryotes (M00367)
